A KEGG organism pathway
Organism: Clostridium sp. MF28 (Prokaryotes > Bacteria > Clostridia > Clostridium)
Derived from the reference map by orthology, which does not show that the pathway is active here.
Only part of this genome's gene assignments is listed here.

Reactions:
O-Succinyl-L-homoserine => L-Cystathionine. O-Succinyl-L-homoserine + L-Cysteine <=> L-Cystathionine + Succinate (R03260, EC 2.5.1.48). Catalysed by cystathionine gamma-synthase: AXY43_15490.
L-Homoserine => O-Phospho-L-homoserine. ATP + L-Homoserine <=> ADP + O-Phospho-L-homoserine (R01771, EC 2.7.1.39). Catalysed by homoserine kinase: AXY43_21375.
L-Cystathionine => L-Homocysteine. L-Cystathionine + H2O <=> L-Homocysteine + Ammonia + Pyruvate (R01286, EC 4.4.1.13). Catalysed by cysteine-S-conjugate beta-lyase: AXY43_01475.
O-Acetyl-L-serine + Hydrogen sulfide => L-Cysteine. O-Acetyl-L-serine + Hydrogen sulfide <=> L-Cysteine + Acetate (R00897, EC 2.5.1.47). Catalysed by cysteine synthase: AXY43_17870.
O-Acetyl-L-homoserine => L-Homocysteine. O-Acetyl-L-homoserine + Thiosulfate + Thioredoxin + H+ <=> L-Homocysteine + Sulfite + Thioredoxin disulfide + Acetate (R02026). Catalysed by cystathionine gamma-synthase: AXY43_15490.
O-Acetyl-L-homoserine => L-Cystathionine. O-Acetyl-L-homoserine + L-Cysteine <=> L-Cystathionine + Acetate (R03217, EC 2.5.1.48). Catalysed by cystathionine gamma-synthase: AXY43_15490.
O-Succinyl-L-homoserine => 2-Oxobutanoate. O-Succinyl-L-homoserine + H2O <=> 2-Oxobutanoate + Succinate + Ammonia (R00999, EC 2.5.1.48). Catalysed by cystathionine gamma-synthase: AXY43_15490.
O-Succinyl-L-homoserine => L-Homocysteine. O-Succinyl-L-homoserine + Hydrogen sulfide <=> L-Homocysteine + Succinate (R01288, EC 2.5.1.48). Catalysed by cystathionine gamma-synthase: AXY43_15490.
L-Cysteine <=> Pyruvate. L-Cysteine + H2O <=> Hydrogen sulfide + Pyruvate + Ammonia (R00782, EC 4.4.1.13). Catalysed by cysteine-S-conjugate beta-lyase: AXY43_01475.
Mercaptopyruvate => 3-Mercaptolactate. 3-Mercaptolactate + NAD+ <=> Mercaptopyruvate + NADH + H+ (R03104, EC 1.1.1.27). Catalysed by L-lactate dehydrogenase: AXY43_01915, AXY43_19765.
L-Cystine => Thiocysteine. L-Cystine + H2O <=> Pyruvate + Ammonia + Thiocysteine (R02408, EC 4.4.1.13). Catalysed by cysteine-S-conjugate beta-lyase: AXY43_01475.
O-Phospho-L-serine => L-Cysteine. O-Phospho-L-serine + Hydrogen sulfide <=> L-Cysteine + Orthophosphate (R07274, EC 2.5.1.47). Catalysed by cysteine synthase: AXY43_17870.

Name of this pathway: Cysteine and methionine metabolism - Clostridium sp. MF28
KEGG pathway clom00270
Class: Metabolism > Amino acid metabolism

Cysteine and methionine are sulfur-containing amino acids. Cysteine is synthesized from serine through different pathways in different organism groups. In bacteria and plants, cysteine is converted from serine (via acetylserine) by transfer of hydrogen sulfide. In animals, methionine-derived homocysteine is used as sulfur source and its condensation product with serine (cystathionine) is converted to cysteine. Cysteine is metabolized to pyruvate in multiple routes. Methionine is an essential amino acid, which animals cannot synthesize. In bacteria and plants, methionine is synthesized from aspartate. S-Adenosylmethionine (SAM), synthesized from methionine and ATP, is a methyl group donor in many important transfer reactions including DNA methylation for regulation of gene expression. SAM may also be used to regenerate methionine in the methionine salvage pathway.

Modules complete in this genome:
Cysteine biosynthesis, serine => cysteine (M00021)
